One subsystem of Path2Models BMID000000142570, a genome-scale metabolic model of Pseudomonas putida (strain DOT-T1E): 10 reactions and 14 genes.
The model assigns no subsystems; reactions are grouped by the KEGG pathway of their KEGG reaction, so a group may be only a fragment of its pathway. Arrows are two-way because the pipeline did not curate directions.

1. ATP:(R)-glycerate 3-phosphotransferase, EC 2.7.1.31
   H(+) + 3-phospho-D-glycerate + ADP <-> D-glycerate + ATP  (intracellular)
   Genes: T1E_1046

2. D-Glyceraldehyde:NAD+ oxidoreductase, EC 1.2.1.3
   H2O + D-glyceraldehyde + NAD(+) <-> 2 H(+) + NADH(2-) + D-glycerate  (intracellular)
   Genes: T1E_2684 or T1E_2698 or T1E_2767 or T1E_4523

3. glycerol:NAD+ 2-oxidoreductase, EC 1.1.1.1, 1.1.1.14, 1.1.1.287, 1.1.1.6, 1.1.99.22
   H(+) + NADH(2-) + glycerone <-> NAD(+) + alditol  (intracellular)
   Genes: T1E_5545

4. ATP:glycerol 3-phosphotransferase, EC 2.7.1.30
   H(+) + sn-glycerol 3-phosphate(2-) + ADP <-> ATP + alditol  (intracellular)
   Genes: T1E_4507

5. glycerol:NADP+ 2-oxidoreductase (glycerone-forming), EC 1.1.1.-, 1.1.1.156
   H(+) + glycerone + NADPH <-> NADP(+) + alditol  (intracellular)
   Genes: T1E_5545

6. sn-glycerol-3-phosphate phosphohydrolase, EC 3.1.3.21
   H2O + sn-glycerol 3-phosphate(2-) <-> alditol + phosphate  (intracellular)
   Genes: T1E_4507

7. acyl-CoA:1-acyl-sn-glycerol-3-phosphate 2-O-acyltransferase, EC 2.3.1.51
   a 1,2-diacylglycerol-3-phosphate + CoA <-> 1-acyl-sn-glycerol 3-phosphate + acyl-CoA  (intracellular)
   Genes: T1E_0884 or T1E_0943 or T1E_4941

8. acyl-CoA:sn-glycerol-3-phosphate 1-O-acyltransferase, EC 2.3.1.15
   CoA + 1-acyl-sn-glycerol 3-phosphate <-> acyl-CoA + sn-glycerol 3-phosphate(2-)  (intracellular)
   Genes: T1E_1291 or T1E_2162 or T1E_4781

9. ATP:1,2-diacylglycerol 3-phosphotransferase, EC 2.7.1.107
   H(+) + a 1,2-diacylglycerol-3-phosphate + ADP <-> ATP + 1,2-diacyl-sn-glycerol  (intracellular)
   Genes: T1E_4987

10. 1,2-diacyl-sn-glycerol 3-phosphate phosphohydrolase, EC 3.1.3.4, 3.1.3.81
   1,2-diacyl-sn-glycerol + phosphate <-> a 1,2-diacylglycerol-3-phosphate + H2O  (intracellular)
   Genes: T1E_4987

Genes: T1E_1046, T1E_0884, T1E_0943, T1E_4941, T1E_1291, T1E_2162, T1E_4781, T1E_4507, T1E_5545, T1E_2684, T1E_2698, T1E_2767, T1E_4523, T1E_4987

Subsystem: Glycerolipid metabolism